GCF_964247825.1 (pascalaldo/bigg_models_data): Amino acids and related molecules
Organism: an organism or community that the file does not name
15 reactions and 10 genes.
The model file names no subsystems; reactions are grouped by the subsystem or pathway that their identifiers have in BiGG, VMH, KEGG or MetaCyc, so a group may be only a fragment of its pathway.

reaction | equation | compartment | EC | gene rule | PMID
Tetrahydrodipicolinate acetyltransferase | Acetyl-CoA + H2O + 2,3,4,5-Tetrahydrodipicolinate <-> N Acetyl L 2 amino 6 oxopimelate + Coenzyme A | cytosol | 2.3.1.-, 2.3.1.89 | CLOINNGCF_964247825_08395 | -
Acetyl L L diaminopimelate aminotransferase | N Acetyl L 2 amino 6 oxopimelate + L-Glutamate -> N6 Acetyl LL 2 6 diaminopimelate + 2-Oxoglutarate | cytosol | - | - | -
N6 acetyl LL 2 6 diaminoheptanedioate amidohydrolase | N6 Acetyl LL 2 6 diaminopimelate + H2O <-> LL-2,6-Diaminoheptanedioate + Acetate | cytosol | - | - | -
Histidinol phosphate transaminase | L-Glutamate + 3-(Imidazol-4-yl)-2-oxopropyl phosphate <-> 2-Oxoglutarate + L-Histidinol phosphate | cytosol | 2.6.1.9 | CLOINNGCF_964247825_12920 | -
D alanyl aminopeptidase | D-Alanyl-D-alanine + H2O -> 2 D-Alanine | extracellular space | 3.4.13.22 | CLOINNGCF_964247825_08115 | -
Imidazole glycerol 3 phosphate synthase | L-Glutamine + 5-[(5-phospho-1-deoxyribulos-1-ylamino)methylideneamino]-1-(5-phosphoribosyl)imidazole-4-carboxamide -> 5-Amino-1-(5-Phospho-D-ribosyl)imidazole-4-carboxamide + D-erythro-1-(Imidazol-4-yl)glycerol 3-phosphate + L-Glutamate + H+ | cytosol | 2.4.2.-, 4.1.3.- | CLOINNGCF_964247825_12910 | -
Imidazoleglycerol phosphate dehydratase | D-erythro-1-(Imidazol-4-yl)glycerol 3-phosphate -> H2O + 3-(Imidazol-4-yl)-2-oxopropyl phosphate | cytosol | 4.2.1.19 | CLOINNGCF_964247825_12925 | -
Ornithine transacetylase | N2-Acetyl-L-ornithine + L-Glutamate <-> N-Acetyl-L-glutamate + L Ornithine | cytosol | 2.3.1.35 | - | -
Ornithine carbamoyltransferase | Carbamoyl phosphate + L Ornithine <-> L-Citrulline + H+ + Phosphate | cytosol | 2.1.3.3 | CLOINNGCF_964247825_15725 | -
Imidazolonepropionase | 4-Imidazolone-5-propanoate + H2O -> N-Formimidoyl-L-glutamate | cytosol | 3.5.2.7 | CLOINNGCF_964247825_13670 | -
L amino acid ligase  L glycine L glycine | ATP + 2 Glycine -> ADP + Glycylglycine + H+ + Phosphate | cytosol | - | CLOINNGCF_964247825_20145 | -
L methionine R oxide reductase  trdrd | L methionine R oxide + Reduced thioredoxin -> H2O + L-Methionine + Oxidized thioredoxin | cytosol | - | - | -
L methionine S oxide reductase  H2O2 | Hydrogen peroxide + L-Methionine -> H2O + L Methionine S oxide | cytosol | - | CLOINNGCF_964247825_08835 | -
L methionine S oxide reductase  trdrd | L Methionine S oxide + Reduced thioredoxin -> H2O + L-Methionine + Oxidized thioredoxin | cytosol | 1.8.4.13, 1.8.4.14 | CLOINNGCF_964247825_02305 or CLOINNGCF_964247825_08835 | -
Sulfinoalanine decarboxylase | L-Cysteate + H+ -> CO2 + Taurine | cytosol | 4.1.1.15, 4.1.1.29 | - | -